Organism: Homo sapiens

Associated metabolites:
TG(22:2(13Z,16Z)/20:0/O-18:0); TG(22:2(13Z,16Z)/22:0/22:2(13Z,16Z)); TG(22:2(13Z,16Z)/22:0/22:4(7Z,10Z,13Z,16Z)); TG(22:2(13Z,16Z)/22:0/22:5(4Z,7Z,10Z,13Z,16Z)); TG(22:2(13Z,16Z)/22:0/18:3(9Z,12Z,15Z)); TG(22:2(13Z,16Z)/22:0/18:4(6Z,9Z,12Z,15Z)); TG(22:2(13Z,16Z)/22:0/20:4(8Z,11Z,14Z,17Z)); TG(22:2(13Z,16Z)/22:0/20:5(5Z,8Z,11Z,14Z,17Z)); TG(22:2(13Z,16Z)/22:0/22:5(7Z,10Z,13Z,16Z,19Z)); TG(22:2(13Z,16Z)/22:0/22:6(4Z,7Z,10Z,13Z,16Z,19Z)); TG(22:2(13Z,16Z)/22:0/O-18:0); TG(22:2(13Z,16Z)/24:0/22:2(13Z,16Z)); TG(22:2(13Z,16Z)/24:0/22:4(7Z,10Z,13Z,16Z)); TG(22:2(13Z,16Z)/24:0/22:5(4Z,7Z,10Z,13Z,16Z)); TG(22:2(13Z,16Z)/24:0/18:3(9Z,12Z,15Z)); TG(22:2(13Z,16Z)/24:0/18:4(6Z,9Z,12Z,15Z)); TG(22:2(13Z,16Z)/24:0/20:4(8Z,11Z,14Z,17Z)); TG(22:2(13Z,16Z)/24:0/20:5(5Z,8Z,11Z,14Z,17Z)); TG(22:2(13Z,16Z)/24:0/22:5(7Z,10Z,13Z,16Z,19Z)); TG(22:2(13Z,16Z)/24:0/22:6(4Z,7Z,10Z,13Z,16Z,19Z)); TG(22:2(13Z,16Z)/24:0/O-18:0); TG(22:2(13Z,16Z)/14:1(9Z)/22:2(13Z,16Z)); TG(22:2(13Z,16Z)/14:1(9Z)/22:4(7Z,10Z,13Z,16Z)); TG(22:2(13Z,16Z)/14:1(9Z)/22:5(4Z,7Z,10Z,13Z,16Z)); TG(22:2(13Z,16Z)/14:1(9Z)/18:3(9Z,12Z,15Z)); TG(22:2(13Z,16Z)/14:1(9Z)/18:4(6Z,9Z,12Z,15Z)); TG(22:2(13Z,16Z)/14:1(9Z)/20:4(8Z,11Z,14Z,17Z)); TG(22:2(13Z,16Z)/14:1(9Z)/20:5(5Z,8Z,11Z,14Z,17Z)); TG(22:2(13Z,16Z)/14:1(9Z)/22:5(7Z,10Z,13Z,16Z,19Z)); TG(22:2(13Z,16Z)/14:1(9Z)/22:6(4Z,7Z,10Z,13Z,16Z,19Z)); TG(22:2(13Z,16Z)/14:1(9Z)/O-18:0); TG(22:2(13Z,16Z)/16:1(9Z)/22:2(13Z,16Z)); TG(22:2(13Z,16Z)/16:1(9Z)/22:4(7Z,10Z,13Z,16Z)); TG(22:2(13Z,16Z)/16:1(9Z)/22:5(4Z,7Z,10Z,13Z,16Z)); TG(22:2(13Z,16Z)/16:1(9Z)/18:3(9Z,12Z,15Z)); TG(22:2(13Z,16Z)/16:1(9Z)/18:4(6Z,9Z,12Z,15Z)); TG(22:2(13Z,16Z)/16:1(9Z)/20:4(8Z,11Z,14Z,17Z)); TG(22:2(13Z,16Z)/16:1(9Z)/20:5(5Z,8Z,11Z,14Z,17Z)); TG(22:2(13Z,16Z)/16:1(9Z)/22:5(7Z,10Z,13Z,16Z,19Z)); TG(22:2(13Z,16Z)/16:1(9Z)/22:6(4Z,7Z,10Z,13Z,16Z,19Z)); TG(22:2(13Z,16Z)/16:1(9Z)/O-18:0); TG(22:2(13Z,16Z)/18:1(11Z)/22:2(13Z,16Z)); TG(22:2(13Z,16Z)/18:1(11Z)/22:4(7Z,10Z,13Z,16Z)); TG(22:2(13Z,16Z)/18:1(11Z)/22:5(4Z,7Z,10Z,13Z,16Z)); TG(22:2(13Z,16Z)/18:1(11Z)/18:3(9Z,12Z,15Z)); TG(22:2(13Z,16Z)/18:1(11Z)/18:4(6Z,9Z,12Z,15Z)); TG(22:2(13Z,16Z)/18:1(11Z)/20:4(8Z,11Z,14Z,17Z)); TG(22:2(13Z,16Z)/18:1(11Z)/20:5(5Z,8Z,11Z,14Z,17Z)); TG(22:2(13Z,16Z)/18:1(11Z)/22:5(7Z,10Z,13Z,16Z,19Z)); TG(22:2(13Z,16Z)/18:1(11Z)/22:6(4Z,7Z,10Z,13Z,16Z,19Z)); TG(22:2(13Z,16Z)/18:1(11Z)/O-18:0); TG(22:2(13Z,16Z)/18:1(9Z)/22:2(13Z,16Z)); TG(22:2(13Z,16Z)/18:1(9Z)/22:4(7Z,10Z,13Z,16Z)); TG(22:2(13Z,16Z)/18:1(9Z)/22:5(4Z,7Z,10Z,13Z,16Z)); TG(22:2(13Z,16Z)/18:1(9Z)/18:3(9Z,12Z,15Z)); TG(22:2(13Z,16Z)/18:1(9Z)/18:4(6Z,9Z,12Z,15Z)); TG(22:2(13Z,16Z)/18:1(9Z)/20:4(8Z,11Z,14Z,17Z)); TG(22:2(13Z,16Z)/18:1(9Z)/20:5(5Z,8Z,11Z,14Z,17Z)); TG(22:2(13Z,16Z)/18:1(9Z)/22:5(7Z,10Z,13Z,16Z,19Z)); TG(22:2(13Z,16Z)/18:1(9Z)/22:6(4Z,7Z,10Z,13Z,16Z,19Z)); TG(22:2(13Z,16Z)/18:1(9Z)/O-18:0); TG(22:2(13Z,16Z)/20:1(11Z)/22:2(13Z,16Z)); TG(22:2(13Z,16Z)/20:1(11Z)/22:4(7Z,10Z,13Z,16Z)); TG(22:2(13Z,16Z)/20:1(11Z)/22:5(4Z,7Z,10Z,13Z,16Z)); TG(22:2(13Z,16Z)/20:1(11Z)/18:3(9Z,12Z,15Z)); TG(22:2(13Z,16Z)/20:1(11Z)/18:4(6Z,9Z,12Z,15Z)); TG(22:2(13Z,16Z)/20:1(11Z)/20:4(8Z,11Z,14Z,17Z)); TG(22:2(13Z,16Z)/20:1(11Z)/20:5(5Z,8Z,11Z,14Z,17Z)); TG(22:2(13Z,16Z)/20:1(11Z)/22:5(7Z,10Z,13Z,16Z,19Z)); TG(22:2(13Z,16Z)/20:1(11Z)/22:6(4Z,7Z,10Z,13Z,16Z,19Z)); TG(22:2(13Z,16Z)/20:1(11Z)/O-18:0); TG(22:2(13Z,16Z)/20:3(5Z,8Z,11Z)/22:2(13Z,16Z)); TG(22:2(13Z,16Z)/20:3(5Z,8Z,11Z)/22:4(7Z,10Z,13Z,16Z)); TG(22:2(13Z,16Z)/20:3(5Z,8Z,11Z)/22:5(4Z,7Z,10Z,13Z,16Z)); TG(22:2(13Z,16Z)/20:3(5Z,8Z,11Z)/18:3(9Z,12Z,15Z)); TG(22:2(13Z,16Z)/20:3(5Z,8Z,11Z)/18:4(6Z,9Z,12Z,15Z)); TG(22:2(13Z,16Z)/20:3(5Z,8Z,11Z)/20:4(8Z,11Z,14Z,17Z)); TG(22:2(13Z,16Z)/20:3(5Z,8Z,11Z)/20:5(5Z,8Z,11Z,14Z,17Z)); TG(22:2(13Z,16Z)/20:3(5Z,8Z,11Z)/22:5(7Z,10Z,13Z,16Z,19Z)); TG(22:2(13Z,16Z)/20:3(5Z,8Z,11Z)/22:6(4Z,7Z,10Z,13Z,16Z,19Z)); TG(22:2(13Z,16Z)/20:3(5Z,8Z,11Z)/O-18:0); TG(22:2(13Z,16Z)/22:1(13Z)/22:2(13Z,16Z)); TG(22:2(13Z,16Z)/22:1(13Z)/22:4(7Z,10Z,13Z,16Z)); TG(22:2(13Z,16Z)/22:1(13Z)/22:5(4Z,7Z,10Z,13Z,16Z)); TG(22:2(13Z,16Z)/22:1(13Z)/18:3(9Z,12Z,15Z)); TG(22:2(13Z,16Z)/22:1(13Z)/18:4(6Z,9Z,12Z,15Z)); TG(22:2(13Z,16Z)/22:1(13Z)/20:4(8Z,11Z,14Z,17Z)); TG(22:2(13Z,16Z)/22:1(13Z)/20:5(5Z,8Z,11Z,14Z,17Z)); TG(22:2(13Z,16Z)/22:1(13Z)/22:5(7Z,10Z,13Z,16Z,19Z)); TG(22:2(13Z,16Z)/22:1(13Z)/22:6(4Z,7Z,10Z,13Z,16Z,19Z)); TG(22:2(13Z,16Z)/22:1(13Z)/O-18:0); TG(22:2(13Z,16Z)/24:1(15Z)/22:2(13Z,16Z)); TG(22:2(13Z,16Z)/24:1(15Z)/22:4(7Z,10Z,13Z,16Z)); TG(22:2(13Z,16Z)/24:1(15Z)/22:5(4Z,7Z,10Z,13Z,16Z)); TG(22:2(13Z,16Z)/24:1(15Z)/18:3(9Z,12Z,15Z)); TG(22:2(13Z,16Z)/24:1(15Z)/18:4(6Z,9Z,12Z,15Z)); TG(22:2(13Z,16Z)/24:1(15Z)/20:4(8Z,11Z,14Z,17Z)); TG(22:2(13Z,16Z)/24:1(15Z)/20:5(5Z,8Z,11Z,14Z,17Z)); TG(22:2(13Z,16Z)/24:1(15Z)/22:5(7Z,10Z,13Z,16Z,19Z)); TG(22:2(13Z,16Z)/24:1(15Z)/22:6(4Z,7Z,10Z,13Z,16Z,19Z)); TG(22:2(13Z,16Z)/24:1(15Z)/O-18:0); TG(22:2(13Z,16Z)/18:2(9Z,12Z)/22:2(13Z,16Z)); TG(22:2(13Z,16Z)/18:2(9Z,12Z)/22:4(7Z,10Z,13Z,16Z)); TG(22:2(13Z,16Z)/18:2(9Z,12Z)/22:5(4Z,7Z,10Z,13Z,16Z)); TG(22:2(13Z,16Z)/18:2(9Z,12Z)/18:3(9Z,12Z,15Z)); TG(22:2(13Z,16Z)/18:2(9Z,12Z)/18:4(6Z,9Z,12Z,15Z)); TG(22:2(13Z,16Z)/18:2(9Z,12Z)/20:4(8Z,11Z,14Z,17Z)); TG(22:2(13Z,16Z)/18:2(9Z,12Z)/20:5(5Z,8Z,11Z,14Z,17Z)); TG(22:2(13Z,16Z)/18:2(9Z,12Z)/22:5(7Z,10Z,13Z,16Z,19Z)); TG(22:2(13Z,16Z)/18:2(9Z,12Z)/22:6(4Z,7Z,10Z,13Z,16Z,19Z)); TG(22:2(13Z,16Z)/18:2(9Z,12Z)/O-18:0); TG(22:2(13Z,16Z)/18:3(6Z,9Z,12Z)/22:2(13Z,16Z)); TG(22:2(13Z,16Z)/18:3(6Z,9Z,12Z)/22:4(7Z,10Z,13Z,16Z)); TG(22:2(13Z,16Z)/18:3(6Z,9Z,12Z)/22:5(4Z,7Z,10Z,13Z,16Z)); TG(22:2(13Z,16Z)/18:3(6Z,9Z,12Z)/18:3(9Z,12Z,15Z)); TG(22:2(13Z,16Z)/18:3(6Z,9Z,12Z)/18:4(6Z,9Z,12Z,15Z)); TG(22:2(13Z,16Z)/18:3(6Z,9Z,12Z)/20:4(8Z,11Z,14Z,17Z)); TG(22:2(13Z,16Z)/18:3(6Z,9Z,12Z)/20:5(5Z,8Z,11Z,14Z,17Z)); TG(22:2(13Z,16Z)/18:3(6Z,9Z,12Z)/22:5(7Z,10Z,13Z,16Z,19Z)); TG(22:2(13Z,16Z)/18:3(6Z,9Z,12Z)/22:6(4Z,7Z,10Z,13Z,16Z,19Z)); TG(22:2(13Z,16Z)/18:3(6Z,9Z,12Z)/O-18:0); TG(22:2(13Z,16Z)/20:2n6/22:2(13Z,16Z)); TG(22:2(13Z,16Z)/20:2n6/22:4(7Z,10Z,13Z,16Z)); TG(22:2(13Z,16Z)/20:2n6/22:5(4Z,7Z,10Z,13Z,16Z)); TG(22:2(13Z,16Z)/20:2n6/18:3(9Z,12Z,15Z)); TG(22:2(13Z,16Z)/20:2n6/18:4(6Z,9Z,12Z,15Z)); TG(22:2(13Z,16Z)/20:2n6/20:4(8Z,11Z,14Z,17Z)); TG(22:2(13Z,16Z)/20:2n6/20:5(5Z,8Z,11Z,14Z,17Z)); TG(22:2(13Z,16Z)/20:2n6/22:5(7Z,10Z,13Z,16Z,19Z)); TG(22:2(13Z,16Z)/20:2n6/22:6(4Z,7Z,10Z,13Z,16Z,19Z)); TG(22:2(13Z,16Z)/20:2n6/O-18:0); TG(22:2(13Z,16Z)/20:3n6/22:2(13Z,16Z)); TG(22:2(13Z,16Z)/20:3n6/22:4(7Z,10Z,13Z,16Z)); TG(22:2(13Z,16Z)/20:3n6/22:5(4Z,7Z,10Z,13Z,16Z)); TG(22:2(13Z,16Z)/20:3n6/18:3(9Z,12Z,15Z)); TG(22:2(13Z,16Z)/20:3n6/18:4(6Z,9Z,12Z,15Z)); TG(22:2(13Z,16Z)/20:3n6/20:4(8Z,11Z,14Z,17Z)); TG(22:2(13Z,16Z)/20:3n6/20:5(5Z,8Z,11Z,14Z,17Z)); TG(22:2(13Z,16Z)/20:3n6/22:5(7Z,10Z,13Z,16Z,19Z)); TG(22:2(13Z,16Z)/20:3n6/22:6(4Z,7Z,10Z,13Z,16Z,19Z)); TG(22:2(13Z,16Z)/20:3n6/O-18:0); TG(22:2(13Z,16Z)/20:4(5Z,8Z,11Z,14Z)/22:2(13Z,16Z)); TG(22:2(13Z,16Z)/20:4(5Z,8Z,11Z,14Z)/22:4(7Z,10Z,13Z,16Z)); TG(22:2(13Z,16Z)/20:4(5Z,8Z,11Z,14Z)/22:5(4Z,7Z,10Z,13Z,16Z)); TG(22:2(13Z,16Z)/20:4(5Z,8Z,11Z,14Z)/18:3(9Z,12Z,15Z)); TG(22:2(13Z,16Z)/20:4(5Z,8Z,11Z,14Z)/18:4(6Z,9Z,12Z,15Z)); TG(22:2(13Z,16Z)/20:4(5Z,8Z,11Z,14Z)/20:4(8Z,11Z,14Z,17Z)); TG(22:2(13Z,16Z)/20:4(5Z,8Z,11Z,14Z)/20:5(5Z,8Z,11Z,14Z,17Z)); TG(22:2(13Z,16Z)/20:4(5Z,8Z,11Z,14Z)/22:5(7Z,10Z,13Z,16Z,19Z)); TG(22:2(13Z,16Z)/20:4(5Z,8Z,11Z,14Z)/22:6(4Z,7Z,10Z,13Z,16Z,19Z)); TG(22:2(13Z,16Z)/20:4(5Z,8Z,11Z,14Z)/O-18:0); TG(22:2(13Z,16Z)/22:2(13Z,16Z)/22:2(13Z,16Z)); TG(22:2(13Z,16Z)/22:2(13Z,16Z)/22:4(7Z,10Z,13Z,16Z)); TG(22:2(13Z,16Z)/22:2(13Z,16Z)/22:5(4Z,7Z,10Z,13Z,16Z)); TG(22:2(13Z,16Z)/22:2(13Z,16Z)/18:3(9Z,12Z,15Z)); TG(22:2(13Z,16Z)/22:2(13Z,16Z)/18:4(6Z,9Z,12Z,15Z)); TG(22:2(13Z,16Z)/22:2(13Z,16Z)/20:4(8Z,11Z,14Z,17Z)); TG(22:2(13Z,16Z)/22:2(13Z,16Z)/20:5(5Z,8Z,11Z,14Z,17Z)); TG(22:2(13Z,16Z)/22:2(13Z,16Z)/22:5(7Z,10Z,13Z,16Z,19Z)); TG(22:2(13Z,16Z)/22:2(13Z,16Z)/22:6(4Z,7Z,10Z,13Z,16Z,19Z)); TG(22:2(13Z,16Z)/22:2(13Z,16Z)/O-18:0); TG(22:2(13Z,16Z)/22:4(7Z,10Z,13Z,16Z)/22:2(13Z,16Z)); TG(22:2(13Z,16Z)/22:4(7Z,10Z,13Z,16Z)/22:4(7Z,10Z,13Z,16Z)); TG(22:2(13Z,16Z)/22:4(7Z,10Z,13Z,16Z)/22:5(4Z,7Z,10Z,13Z,16Z)); TG(22:2(13Z,16Z)/22:4(7Z,10Z,13Z,16Z)/18:3(9Z,12Z,15Z)); TG(22:2(13Z,16Z)/22:4(7Z,10Z,13Z,16Z)/18:4(6Z,9Z,12Z,15Z)); TG(22:2(13Z,16Z)/22:4(7Z,10Z,13Z,16Z)/20:4(8Z,11Z,14Z,17Z)); TG(22:2(13Z,16Z)/22:4(7Z,10Z,13Z,16Z)/20:5(5Z,8Z,11Z,14Z,17Z)); TG(22:2(13Z,16Z)/22:4(7Z,10Z,13Z,16Z)/22:5(7Z,10Z,13Z,16Z,19Z)); TG(22:2(13Z,16Z)/22:4(7Z,10Z,13Z,16Z)/22:6(4Z,7Z,10Z,13Z,16Z,19Z)); TG(22:2(13Z,16Z)/22:4(7Z,10Z,13Z,16Z)/O-18:0); TG(22:2(13Z,16Z)/22:5(4Z,7Z,10Z,13Z,16Z)/22:2(13Z,16Z)); TG(22:2(13Z,16Z)/22:5(4Z,7Z,10Z,13Z,16Z)/22:4(7Z,10Z,13Z,16Z)); TG(22:2(13Z,16Z)/22:5(4Z,7Z,10Z,13Z,16Z)/22:5(4Z,7Z,10Z,13Z,16Z)); TG(22:2(13Z,16Z)/22:5(4Z,7Z,10Z,13Z,16Z)/18:3(9Z,12Z,15Z)); TG(22:2(13Z,16Z)/22:5(4Z,7Z,10Z,13Z,16Z)/18:4(6Z,9Z,12Z,15Z)); TG(22:2(13Z,16Z)/22:5(4Z,7Z,10Z,13Z,16Z)/20:4(8Z,11Z,14Z,17Z)); TG(22:2(13Z,16Z)/22:5(4Z,7Z,10Z,13Z,16Z)/20:5(5Z,8Z,11Z,14Z,17Z)); TG(22:2(13Z,16Z)/22:5(4Z,7Z,10Z,13Z,16Z)/22:5(7Z,10Z,13Z,16Z,19Z)); TG(22:2(13Z,16Z)/22:5(4Z,7Z,10Z,13Z,16Z)/22:6(4Z,7Z,10Z,13Z,16Z,19Z)); TG(22:2(13Z,16Z)/22:5(4Z,7Z,10Z,13Z,16Z)/O-18:0); TG(22:2(13Z,16Z)/18:3(9Z,12Z,15Z)/22:2(13Z,16Z)); TG(22:2(13Z,16Z)/18:3(9Z,12Z,15Z)/22:4(7Z,10Z,13Z,16Z)); TG(22:2(13Z,16Z)/18:3(9Z,12Z,15Z)/22:5(4Z,7Z,10Z,13Z,16Z)); TG(22:2(13Z,16Z)/18:3(9Z,12Z,15Z)/18:3(9Z,12Z,15Z)); TG(22:2(13Z,16Z)/18:3(9Z,12Z,15Z)/18:4(6Z,9Z,12Z,15Z)); TG(22:2(13Z,16Z)/18:3(9Z,12Z,15Z)/20:4(8Z,11Z,14Z,17Z)); TG(22:2(13Z,16Z)/18:3(9Z,12Z,15Z)/20:5(5Z,8Z,11Z,14Z,17Z)); TG(22:2(13Z,16Z)/18:3(9Z,12Z,15Z)/22:5(7Z,10Z,13Z,16Z,19Z)); TG(22:2(13Z,16Z)/18:3(9Z,12Z,15Z)/22:6(4Z,7Z,10Z,13Z,16Z,19Z)); TG(22:2(13Z,16Z)/18:3(9Z,12Z,15Z)/O-18:0); TG(22:2(13Z,16Z)/18:4(6Z,9Z,12Z,15Z)/22:2(13Z,16Z)); TG(22:2(13Z,16Z)/18:4(6Z,9Z,12Z,15Z)/22:4(7Z,10Z,13Z,16Z)); TG(22:2(13Z,16Z)/18:4(6Z,9Z,12Z,15Z)/22:5(4Z,7Z,10Z,13Z,16Z)); TG(22:2(13Z,16Z)/18:4(6Z,9Z,12Z,15Z)/18:3(9Z,12Z,15Z)); TG(22:2(13Z,16Z)/18:4(6Z,9Z,12Z,15Z)/18:4(6Z,9Z,12Z,15Z)); TG(22:2(13Z,16Z)/18:4(6Z,9Z,12Z,15Z)/20:4(8Z,11Z,14Z,17Z)); TG(22:2(13Z,16Z)/18:4(6Z,9Z,12Z,15Z)/20:5(5Z,8Z,11Z,14Z,17Z)); TG(22:2(13Z,16Z)/18:4(6Z,9Z,12Z,15Z)/22:5(7Z,10Z,13Z,16Z,19Z)); TG(22:2(13Z,16Z)/18:4(6Z,9Z,12Z,15Z)/22:6(4Z,7Z,10Z,13Z,16Z,19Z)); TG(22:2(13Z,16Z)/18:4(6Z,9Z,12Z,15Z)/O-18:0); TG(22:2(13Z,16Z)/20:4(8Z,11Z,14Z,17Z)/22:2(13Z,16Z)); TG(22:2(13Z,16Z)/20:4(8Z,11Z,14Z,17Z)/22:4(7Z,10Z,13Z,16Z)); TG(22:2(13Z,16Z)/20:4(8Z,11Z,14Z,17Z)/22:5(4Z,7Z,10Z,13Z,16Z)); TG(22:2(13Z,16Z)/20:4(8Z,11Z,14Z,17Z)/18:3(9Z,12Z,15Z)); TG(22:2(13Z,16Z)/20:4(8Z,11Z,14Z,17Z)/18:4(6Z,9Z,12Z,15Z)); TG(22:2(13Z,16Z)/20:4(8Z,11Z,14Z,17Z)/20:4(8Z,11Z,14Z,17Z)); TG(22:2(13Z,16Z)/20:4(8Z,11Z,14Z,17Z)/20:5(5Z,8Z,11Z,14Z,17Z)); TG(22:2(13Z,16Z)/20:4(8Z,11Z,14Z,17Z)/22:5(7Z,10Z,13Z,16Z,19Z)); TG(22:2(13Z,16Z)/20:4(8Z,11Z,14Z,17Z)/22:6(4Z,7Z,10Z,13Z,16Z,19Z)); TG(22:2(13Z,16Z)/20:4(8Z,11Z,14Z,17Z)/O-18:0); TG(22:2(13Z,16Z)/20:5(5Z,8Z,11Z,14Z,17Z)/22:2(13Z,16Z)); TG(22:2(13Z,16Z)/20:5(5Z,8Z,11Z,14Z,17Z)/22:4(7Z,10Z,13Z,16Z)); TG(22:2(13Z,16Z)/20:5(5Z,8Z,11Z,14Z,17Z)/22:5(4Z,7Z,10Z,13Z,16Z)); TG(22:2(13Z,16Z)/20:5(5Z,8Z,11Z,14Z,17Z)/18:3(9Z,12Z,15Z)); TG(22:2(13Z,16Z)/20:5(5Z,8Z,11Z,14Z,17Z)/18:4(6Z,9Z,12Z,15Z)); TG(22:2(13Z,16Z)/20:5(5Z,8Z,11Z,14Z,17Z)/20:4(8Z,11Z,14Z,17Z)); TG(22:2(13Z,16Z)/20:5(5Z,8Z,11Z,14Z,17Z)/20:5(5Z,8Z,11Z,14Z,17Z)); TG(22:2(13Z,16Z)/20:5(5Z,8Z,11Z,14Z,17Z)/22:5(7Z,10Z,13Z,16Z,19Z)); TG(22:2(13Z,16Z)/20:5(5Z,8Z,11Z,14Z,17Z)/22:6(4Z,7Z,10Z,13Z,16Z,19Z)); TG(22:2(13Z,16Z)/20:5(5Z,8Z,11Z,14Z,17Z)/O-18:0); TG(22:2(13Z,16Z)/22:5(7Z,10Z,13Z,16Z,19Z)/22:2(13Z,16Z)); TG(22:2(13Z,16Z)/22:5(7Z,10Z,13Z,16Z,19Z)/22:4(7Z,10Z,13Z,16Z)); TG(22:2(13Z,16Z)/22:5(7Z,10Z,13Z,16Z,19Z)/22:5(4Z,7Z,10Z,13Z,16Z)); TG(22:2(13Z,16Z)/22:5(7Z,10Z,13Z,16Z,19Z)/18:3(9Z,12Z,15Z)); TG(22:2(13Z,16Z)/22:5(7Z,10Z,13Z,16Z,19Z)/18:4(6Z,9Z,12Z,15Z)); TG(22:2(13Z,16Z)/22:5(7Z,10Z,13Z,16Z,19Z)/20:4(8Z,11Z,14Z,17Z)); TG(22:2(13Z,16Z)/22:5(7Z,10Z,13Z,16Z,19Z)/20:5(5Z,8Z,11Z,14Z,17Z)); TG(22:2(13Z,16Z)/22:5(7Z,10Z,13Z,16Z,19Z)/22:5(7Z,10Z,13Z,16Z,19Z)); TG(22:2(13Z,16Z)/22:5(7Z,10Z,13Z,16Z,19Z)/22:6(4Z,7Z,10Z,13Z,16Z,19Z)); TG(22:2(13Z,16Z)/22:5(7Z,10Z,13Z,16Z,19Z)/O-18:0); TG(22:2(13Z,16Z)/22:6(4Z,7Z,10Z,13Z,16Z,19Z)/22:2(13Z,16Z)); TG(22:2(13Z,16Z)/22:6(4Z,7Z,10Z,13Z,16Z,19Z)/22:4(7Z,10Z,13Z,16Z)); TG(22:2(13Z,16Z)/22:6(4Z,7Z,10Z,13Z,16Z,19Z)/22:5(4Z,7Z,10Z,13Z,16Z)); TG(22:2(13Z,16Z)/22:6(4Z,7Z,10Z,13Z,16Z,19Z)/18:3(9Z,12Z,15Z)); TG(22:2(13Z,16Z)/22:6(4Z,7Z,10Z,13Z,16Z,19Z)/18:4(6Z,9Z,12Z,15Z)); TG(22:2(13Z,16Z)/22:6(4Z,7Z,10Z,13Z,16Z,19Z)/20:4(8Z,11Z,14Z,17Z)); TG(22:2(13Z,16Z)/22:6(4Z,7Z,10Z,13Z,16Z,19Z)/20:5(5Z,8Z,11Z,14Z,17Z)); TG(22:2(13Z,16Z)/22:6(4Z,7Z,10Z,13Z,16Z,19Z)/22:5(7Z,10Z,13Z,16Z,19Z)); TG(22:2(13Z,16Z)/22:6(4Z,7Z,10Z,13Z,16Z,19Z)/22:6(4Z,7Z,10Z,13Z,16Z,19Z)); TG(22:2(13Z,16Z)/22:6(4Z,7Z,10Z,13Z,16Z,19Z)/O-18:0); TG(22:2(13Z,16Z)/O-18:0/22:2(13Z,16Z)); TG(22:2(13Z,16Z)/O-18:0/22:4(7Z,10Z,13Z,16Z)); TG(22:2(13Z,16Z)/O-18:0/22:5(4Z,7Z,10Z,13Z,16Z)); TG(22:2(13Z,16Z)/O-18:0/18:3(9Z,12Z,15Z)); TG(22:2(13Z,16Z)/O-18:0/18:4(6Z,9Z,12Z,15Z)); TG(22:2(13Z,16Z)/O-18:0/20:4(8Z,11Z,14Z,17Z)); TG(22:2(13Z,16Z)/O-18:0/20:5(5Z,8Z,11Z,14Z,17Z)); TG(22:2(13Z,16Z)/O-18:0/22:5(7Z,10Z,13Z,16Z,19Z)); TG(22:2(13Z,16Z)/O-18:0/22:6(4Z,7Z,10Z,13Z,16Z,19Z)); TG(22:4(7Z,10Z,13Z,16Z)/14:0/22:4(7Z,10Z,13Z,16Z)); TG(22:4(7Z,10Z,13Z,16Z)/14:0/22:5(4Z,7Z,10Z,13Z,16Z)); TG(22:4(7Z,10Z,13Z,16Z)/14:0/18:3(9Z,12Z,15Z)); TG(22:4(7Z,10Z,13Z,16Z)/14:0/18:4(6Z,9Z,12Z,15Z)); TG(22:4(7Z,10Z,13Z,16Z)/14:0/20:4(8Z,11Z,14Z,17Z)); TG(22:4(7Z,10Z,13Z,16Z)/14:0/20:5(5Z,8Z,11Z,14Z,17Z)); TG(22:4(7Z,10Z,13Z,16Z)/14:0/22:5(7Z,10Z,13Z,16Z,19Z)); TG(22:4(7Z,10Z,13Z,16Z)/14:0/22:6(4Z,7Z,10Z,13Z,16Z,19Z)); TG(22:4(7Z,10Z,13Z,16Z)/14:0/O-18:0); TG(22:4(7Z,10Z,13Z,16Z)/15:0/22:4(7Z,10Z,13Z,16Z)); TG(22:4(7Z,10Z,13Z,16Z)/15:0/22:5(4Z,7Z,10Z,13Z,16Z)); TG(22:4(7Z,10Z,13Z,16Z)/15:0/18:3(9Z,12Z,15Z)); TG(22:4(7Z,10Z,13Z,16Z)/15:0/18:4(6Z,9Z,12Z,15Z)); TG(22:4(7Z,10Z,13Z,16Z)/15:0/20:4(8Z,11Z,14Z,17Z)); TG(22:4(7Z,10Z,13Z,16Z)/15:0/20:5(5Z,8Z,11Z,14Z,17Z)); TG(22:4(7Z,10Z,13Z,16Z)/15:0/22:5(7Z,10Z,13Z,16Z,19Z)); TG(22:4(7Z,10Z,13Z,16Z)/15:0/22:6(4Z,7Z,10Z,13Z,16Z,19Z)); TG(22:4(7Z,10Z,13Z,16Z)/15:0/O-18:0); TG(22:4(7Z,10Z,13Z,16Z)/16:0/22:4(7Z,10Z,13Z,16Z)); TG(22:4(7Z,10Z,13Z,16Z)/16:0/22:5(4Z,7Z,10Z,13Z,16Z)); TG(22:4(7Z,10Z,13Z,16Z)/16:0/18:3(9Z,12Z,15Z)); TG(22:4(7Z,10Z,13Z,16Z)/16:0/18:4(6Z,9Z,12Z,15Z)); TG(22:4(7Z,10Z,13Z,16Z)/16:0/20:4(8Z,11Z,14Z,17Z)); TG(22:4(7Z,10Z,13Z,16Z)/16:0/20:5(5Z,8Z,11Z,14Z,17Z)); TG(22:4(7Z,10Z,13Z,16Z)/16:0/22:5(7Z,10Z,13Z,16Z,19Z)); TG(22:4(7Z,10Z,13Z,16Z)/16:0/22:6(4Z,7Z,10Z,13Z,16Z,19Z)); TG(22:4(7Z,10Z,13Z,16Z)/16:0/O-18:0); TG(22:4(7Z,10Z,13Z,16Z)/18:0/22:4(7Z,10Z,13Z,16Z)); TG(22:4(7Z,10Z,13Z,16Z)/18:0/22:5(4Z,7Z,10Z,13Z,16Z)); TG(22:4(7Z,10Z,13Z,16Z)/18:0/18:3(9Z,12Z,15Z)); TG(22:4(7Z,10Z,13Z,16Z)/18:0/18:4(6Z,9Z,12Z,15Z)); TG(22:4(7Z,10Z,13Z,16Z)/18:0/20:4(8Z,11Z,14Z,17Z)); TG(22:4(7Z,10Z,13Z,16Z)/18:0/20:5(5Z,8Z,11Z,14Z,17Z)); TG(22:4(7Z,10Z,13Z,16Z)/18:0/22:5(7Z,10Z,13Z,16Z,19Z)); TG(22:4(7Z,10Z,13Z,16Z)/18:0/22:6(4Z,7Z,10Z,13Z,16Z,19Z)); TG(22:4(7Z,10Z,13Z,16Z)/18:0/O-18:0); TG(22:4(7Z,10Z,13Z,16Z)/20:0/22:4(7Z,10Z,13Z,16Z)); TG(22:4(7Z,10Z,13Z,16Z)/20:0/22:5(4Z,7Z,10Z,13Z,16Z)); TG(22:4(7Z,10Z,13Z,16Z)/20:0/18:3(9Z,12Z,15Z)); TG(22:4(7Z,10Z,13Z,16Z)/20:0/18:4(6Z,9Z,12Z,15Z)); TG(22:4(7Z,10Z,13Z,16Z)/20:0/20:4(8Z,11Z,14Z,17Z)); TG(22:4(7Z,10Z,13Z,16Z)/20:0/20:5(5Z,8Z,11Z,14Z,17Z)); TG(22:4(7Z,10Z,13Z,16Z)/20:0/22:5(7Z,10Z,13Z,16Z,19Z)); TG(22:4(7Z,10Z,13Z,16Z)/20:0/22:6(4Z,7Z,10Z,13Z,16Z,19Z)); TG(22:4(7Z,10Z,13Z,16Z)/20:0/O-18:0); TG(22:4(7Z,10Z,13Z,16Z)/22:0/22:4(7Z,10Z,13Z,16Z)); TG(22:4(7Z,10Z,13Z,16Z)/22:0/22:5(4Z,7Z,10Z,13Z,16Z)); TG(22:4(7Z,10Z,13Z,16Z)/22:0/18:3(9Z,12Z,15Z)); TG(22:4(7Z,10Z,13Z,16Z)/22:0/18:4(6Z,9Z,12Z,15Z)); TG(22:4(7Z,10Z,13Z,16Z)/22:0/20:4(8Z,11Z,14Z,17Z)); TG(22:4(7Z,10Z,13Z,16Z)/22:0/20:5(5Z,8Z,11Z,14Z,17Z)); TG(22:4(7Z,10Z,13Z,16Z)/22:0/22:5(7Z,10Z,13Z,16Z,19Z)); TG(22:4(7Z,10Z,13Z,16Z)/22:0/22:6(4Z,7Z,10Z,13Z,16Z,19Z)); TG(22:4(7Z,10Z,13Z,16Z)/22:0/O-18:0); TG(22:4(7Z,10Z,13Z,16Z)/24:0/22:4(7Z,10Z,13Z,16Z)); TG(22:4(7Z,10Z,13Z,16Z)/24:0/22:5(4Z,7Z,10Z,13Z,16Z)); TG(22:4(7Z,10Z,13Z,16Z)/24:0/18:3(9Z,12Z,15Z)); TG(22:4(7Z,10Z,13Z,16Z)/24:0/18:4(6Z,9Z,12Z,15Z)); TG(22:4(7Z,10Z,13Z,16Z)/24:0/20:4(8Z,11Z,14Z,17Z)); TG(22:4(7Z,10Z,13Z,16Z)/24:0/20:5(5Z,8Z,11Z,14Z,17Z)); TG(22:4(7Z,10Z,13Z,16Z)/24:0/22:5(7Z,10Z,13Z,16Z,19Z)); TG(22:4(7Z,10Z,13Z,16Z)/24:0/22:6(4Z,7Z,10Z,13Z,16Z,19Z)); TG(22:4(7Z,10Z,13Z,16Z)/24:0/O-18:0); TG(22:4(7Z,10Z,13Z,16Z)/14:1(9Z)/22:4(7Z,10Z,13Z,16Z)); TG(22:4(7Z,10Z,13Z,16Z)/14:1(9Z)/22:5(4Z,7Z,10Z,13Z,16Z)); TG(22:4(7Z,10Z,13Z,16Z)/14:1(9Z)/18:3(9Z,12Z,15Z)); TG(22:4(7Z,10Z,13Z,16Z)/14:1(9Z)/18:4(6Z,9Z,12Z,15Z)); TG(22:4(7Z,10Z,13Z,16Z)/14:1(9Z)/20:4(8Z,11Z,14Z,17Z)); TG(22:4(7Z,10Z,13Z,16Z)/14:1(9Z)/20:5(5Z,8Z,11Z,14Z,17Z)); TG(22:4(7Z,10Z,13Z,16Z)/14:1(9Z)/22:5(7Z,10Z,13Z,16Z,19Z)); TG(22:4(7Z,10Z,13Z,16Z)/14:1(9Z)/22:6(4Z,7Z,10Z,13Z,16Z,19Z)); TG(22:4(7Z,10Z,13Z,16Z)/14:1(9Z)/O-18:0); TG(22:4(7Z,10Z,13Z,16Z)/16:1(9Z)/22:4(7Z,10Z,13Z,16Z)); TG(22:4(7Z,10Z,13Z,16Z)/16:1(9Z)/22:5(4Z,7Z,10Z,13Z,16Z)); TG(22:4(7Z,10Z,13Z,16Z)/16:1(9Z)/18:3(9Z,12Z,15Z)); TG(22:4(7Z,10Z,13Z,16Z)/16:1(9Z)/18:4(6Z,9Z,12Z,15Z)); TG(22:4(7Z,10Z,13Z,16Z)/16:1(9Z)/20:4(8Z,11Z,14Z,17Z)); TG(22:4(7Z,10Z,13Z,16Z)/16:1(9Z)/20:5(5Z,8Z,11Z,14Z,17Z)); TG(22:4(7Z,10Z,13Z,16Z)/16:1(9Z)/22:5(7Z,10Z,13Z,16Z,19Z)); TG(22:4(7Z,10Z,13Z,16Z)/16:1(9Z)/22:6(4Z,7Z,10Z,13Z,16Z,19Z)); TG(22:4(7Z,10Z,13Z,16Z)/16:1(9Z)/O-18:0); TG(22:4(7Z,10Z,13Z,16Z)/18:1(11Z)/22:4(7Z,10Z,13Z,16Z)); TG(22:4(7Z,10Z,13Z,16Z)/18:1(11Z)/22:5(4Z,7Z,10Z,13Z,16Z)); TG(22:4(7Z,10Z,13Z,16Z)/18:1(11Z)/18:3(9Z,12Z,15Z)); TG(22:4(7Z,10Z,13Z,16Z)/18:1(11Z)/18:4(6Z,9Z,12Z,15Z)); TG(22:4(7Z,10Z,13Z,16Z)/18:1(11Z)/20:4(8Z,11Z,14Z,17Z)); TG(22:4(7Z,10Z,13Z,16Z)/18:1(11Z)/20:5(5Z,8Z,11Z,14Z,17Z)); TG(22:4(7Z,10Z,13Z,16Z)/18:1(11Z)/22:5(7Z,10Z,13Z,16Z,19Z)); TG(22:4(7Z,10Z,13Z,16Z)/18:1(11Z)/22:6(4Z,7Z,10Z,13Z,16Z,19Z)); TG(22:4(7Z,10Z,13Z,16Z)/18:1(11Z)/O-18:0); TG(22:4(7Z,10Z,13Z,16Z)/18:1(9Z)/22:4(7Z,10Z,13Z,16Z)); TG(22:4(7Z,10Z,13Z,16Z)/18:1(9Z)/22:5(4Z,7Z,10Z,13Z,16Z)); TG(22:4(7Z,10Z,13Z,16Z)/18:1(9Z)/18:3(9Z,12Z,15Z)); TG(22:4(7Z,10Z,13Z,16Z)/18:1(9Z)/18:4(6Z,9Z,12Z,15Z)); TG(22:4(7Z,10Z,13Z,16Z)/18:1(9Z)/20:4(8Z,11Z,14Z,17Z)); TG(22:4(7Z,10Z,13Z,16Z)/18:1(9Z)/20:5(5Z,8Z,11Z,14Z,17Z)); TG(22:4(7Z,10Z,13Z,16Z)/18:1(9Z)/22:5(7Z,10Z,13Z,16Z,19Z)); TG(22:4(7Z,10Z,13Z,16Z)/18:1(9Z)/22:6(4Z,7Z,10Z,13Z,16Z,19Z)); TG(22:4(7Z,10Z,13Z,16Z)/18:1(9Z)/O-18:0); TG(22:4(7Z,10Z,13Z,16Z)/20:1(11Z)/22:4(7Z,10Z,13Z,16Z)); TG(22:4(7Z,10Z,13Z,16Z)/20:1(11Z)/22:5(4Z,7Z,10Z,13Z,16Z)); TG(22:4(7Z,10Z,13Z,16Z)/20:1(11Z)/18:3(9Z,12Z,15Z)); TG(22:4(7Z,10Z,13Z,16Z)/20:1(11Z)/18:4(6Z,9Z,12Z,15Z)); TG(22:4(7Z,10Z,13Z,16Z)/20:1(11Z)/20:4(8Z,11Z,14Z,17Z)); TG(22:4(7Z,10Z,13Z,16Z)/20:1(11Z)/20:5(5Z,8Z,11Z,14Z,17Z)); TG(22:4(7Z,10Z,13Z,16Z)/20:1(11Z)/22:5(7Z,10Z,13Z,16Z,19Z)); TG(22:4(7Z,10Z,13Z,16Z)/20:1(11Z)/22:6(4Z,7Z,10Z,13Z,16Z,19Z)); TG(22:4(7Z,10Z,13Z,16Z)/20:1(11Z)/O-18:0); TG(22:4(7Z,10Z,13Z,16Z)/20:3(5Z,8Z,11Z)/22:4(7Z,10Z,13Z,16Z)); TG(22:4(7Z,10Z,13Z,16Z)/20:3(5Z,8Z,11Z)/22:5(4Z,7Z,10Z,13Z,16Z)); TG(22:4(7Z,10Z,13Z,16Z)/20:3(5Z,8Z,11Z)/18:3(9Z,12Z,15Z)); TG(22:4(7Z,10Z,13Z,16Z)/20:3(5Z,8Z,11Z)/18:4(6Z,9Z,12Z,15Z)); TG(22:4(7Z,10Z,13Z,16Z)/20:3(5Z,8Z,11Z)/20:4(8Z,11Z,14Z,17Z)); TG(22:4(7Z,10Z,13Z,16Z)/20:3(5Z,8Z,11Z)/20:5(5Z,8Z,11Z,14Z,17Z)); TG(22:4(7Z,10Z,13Z,16Z)/20:3(5Z,8Z,11Z)/22:5(7Z,10Z,13Z,16Z,19Z)); TG(22:4(7Z,10Z,13Z,16Z)/20:3(5Z,8Z,11Z)/22:6(4Z,7Z,10Z,13Z,16Z,19Z)); TG(22:4(7Z,10Z,13Z,16Z)/20:3(5Z,8Z,11Z)/O-18:0); TG(22:4(7Z,10Z,13Z,16Z)/22:1(13Z)/22:4(7Z,10Z,13Z,16Z)); TG(22:4(7Z,10Z,13Z,16Z)/22:1(13Z)/22:5(4Z,7Z,10Z,13Z,16Z)); TG(22:4(7Z,10Z,13Z,16Z)/22:1(13Z)/18:3(9Z,12Z,15Z)); TG(22:4(7Z,10Z,13Z,16Z)/22:1(13Z)/18:4(6Z,9Z,12Z,15Z)); TG(22:4(7Z,10Z,13Z,16Z)/22:1(13Z)/20:4(8Z,11Z,14Z,17Z)); TG(22:4(7Z,10Z,13Z,16Z)/22:1(13Z)/20:5(5Z,8Z,11Z,14Z,17Z)); TG(22:4(7Z,10Z,13Z,16Z)/22:1(13Z)/22:5(7Z,10Z,13Z,16Z,19Z)); TG(22:4(7Z,10Z,13Z,16Z)/22:1(13Z)/22:6(4Z,7Z,10Z,13Z,16Z,19Z)); TG(22:4(7Z,10Z,13Z,16Z)/22:1(13Z)/O-18:0); TG(22:4(7Z,10Z,13Z,16Z)/24:1(15Z)/22:4(7Z,10Z,13Z,16Z)); TG(22:4(7Z,10Z,13Z,16Z)/24:1(15Z)/22:5(4Z,7Z,10Z,13Z,16Z)); TG(22:4(7Z,10Z,13Z,16Z)/24:1(15Z)/18:3(9Z,12Z,15Z)); TG(22:4(7Z,10Z,13Z,16Z)/24:1(15Z)/18:4(6Z,9Z,12Z,15Z)); TG(22:4(7Z,10Z,13Z,16Z)/24:1(15Z)/20:4(8Z,11Z,14Z,17Z)); TG(22:4(7Z,10Z,13Z,16Z)/24:1(15Z)/20:5(5Z,8Z,11Z,14Z,17Z)); TG(22:4(7Z,10Z,13Z,16Z)/24:1(15Z)/22:5(7Z,10Z,13Z,16Z,19Z)); TG(22:4(7Z,10Z,13Z,16Z)/24:1(15Z)/22:6(4Z,7Z,10Z,13Z,16Z,19Z)); TG(22:4(7Z,10Z,13Z,16Z)/24:1(15Z)/O-18:0); TG(22:4(7Z,10Z,13Z,16Z)/18:2(9Z,12Z)/22:4(7Z,10Z,13Z,16Z)); TG(22:4(7Z,10Z,13Z,16Z)/18:2(9Z,12Z)/22:5(4Z,7Z,10Z,13Z,16Z)); TG(22:4(7Z,10Z,13Z,16Z)/18:2(9Z,12Z)/18:3(9Z,12Z,15Z)); TG(22:4(7Z,10Z,13Z,16Z)/18:2(9Z,12Z)/18:4(6Z,9Z,12Z,15Z)); TG(22:4(7Z,10Z,13Z,16Z)/18:2(9Z,12Z)/20:4(8Z,11Z,14Z,17Z)); TG(22:4(7Z,10Z,13Z,16Z)/18:2(9Z,12Z)/20:5(5Z,8Z,11Z,14Z,17Z)); TG(22:4(7Z,10Z,13Z,16Z)/18:2(9Z,12Z)/22:5(7Z,10Z,13Z,16Z,19Z)); TG(22:4(7Z,10Z,13Z,16Z)/18:2(9Z,12Z)/22:6(4Z,7Z,10Z,13Z,16Z,19Z)); TG(22:4(7Z,10Z,13Z,16Z)/18:2(9Z,12Z)/O-18:0); TG(22:4(7Z,10Z,13Z,16Z)/18:3(6Z,9Z,12Z)/22:4(7Z,10Z,13Z,16Z)); TG(22:4(7Z,10Z,13Z,16Z)/18:3(6Z,9Z,12Z)/22:5(4Z,7Z,10Z,13Z,16Z)); TG(22:4(7Z,10Z,13Z,16Z)/18:3(6Z,9Z,12Z)/18:3(9Z,12Z,15Z)); TG(22:4(7Z,10Z,13Z,16Z)/18:3(6Z,9Z,12Z)/18:4(6Z,9Z,12Z,15Z)); TG(22:4(7Z,10Z,13Z,16Z)/18:3(6Z,9Z,12Z)/20:4(8Z,11Z,14Z,17Z)); TG(22:4(7Z,10Z,13Z,16Z)/18:3(6Z,9Z,12Z)/20:5(5Z,8Z,11Z,14Z,17Z))

Protein: Phospholipase B1, membrane-associated (gene PLB1, UniProt Q6P1J6, HMDBP07301, locus 2p23.2); also called Lysophospholipase, PLB/LIP, Phospholipase A2, Phospholipase B, Phospholipase B/lipase, hPLB (part 25 of 36)